PEPTIDOGLYCANSYN-PWY2 in an organism or community that the file does not name
Subsystem of MJR8396C (wtscott31/megasphaera-mjr8396c-gem), a genome-scale metabolic model of an organism or community that the file does not name. It holds 14 reactions and 10 genes.

1. glutamate racemase (rxn00193_c0), EC 5.1.1.3
   L-Glutamate <=> D-Glutamate  (cytosol)
   Genes: KQ958210_1_53

2. UDP-N-acetylmuramoyl-L-alanine:D-glutamate ligase(ADP-forming) (rxn02008_c0), EC 6.3.2.9
   ATP + D-Glutamate + UDP-N-acetylmuramoyl-L-alanine => Phosphate + H+ + ADP + UDP-N-acetylmuramoyl-L-alanyl-D-glutamate  (cytosol)
   Genes: KQ958207_1_55

3. UDP-N-acetylmuramoyl-L-alanyl-D-glutamate:(L)-meso-2,6-diaminoheptanedioate gamma-ligase (ADP-forming) (rxn02011_c0), EC 6.3.2.13
   ATP + meso-2,6-Diaminopimelate + UDP-N-acetylmuramoyl-L-alanyl-D-glutamate => Phosphate + H+ + ADP + UDP-N-acetylmuramoyl-L-alanyl-D-gamma-glutamyl-meso-2-6-diaminopimelate  (cytosol)
   Genes: KQ958207_1_52

4. UDP-N-acetylmuramoyl-L-alanyl-D-glutamyl-meso-2,6-diaminoheptanedioate:D-alanyl-D-alanine ligase(ADP-forming) (rxn03164_c0), EC 6.3.2.10
   ATP + Ala-Ala + UDP-N-acetylmuramoyl-L-alanyl-D-gamma-glutamyl-meso-2-6-diaminopimelate => Phosphate + H+ + ADP + UDP-N-acetylmuramoyl-L-alanyl-D-glutamyl-6-carboxy-L-lysyl-D-alanyl- D-alanine  (cytosol)
   Genes: KQ958207_1_53

5. UDP-N-acetylmuramoyl-L-alanyl-gamma-D-glutamyl-meso-2,6-diaminopimeloyl-D-alanyl-D-alanine:undecaprenyl-phosphate phospho-N-acetylmuramoyl-pentapeptide-transferase (rxn03904_c0), EC 2.7.8.13
   Undecaprenylphosphate + UDP-N-acetylmuramoyl-L-alanyl-D-glutamyl-6-carboxy-L-lysyl-D-alanyl- D-alanine <=> UMP + Undecaprenyl-diphospho-N-acetylmuramoyl-L-alanyl-D-glutamyl-meso-2-6-diaminopimeloyl-D-alanyl-D-alanine  (cytosol)
   Genes: KQ958207_1_54

6. UDPMurAc(oyl-L-Ala-D-gamma-Glu-L-Lys-D-Ala-D-Ala):undecaprenyl-phosphate phospho-N-acetylmuramoyl-pentapeptide-transferase (rxn03903_c0), EC 2.7.8.13
   Undecaprenylphosphate + UDPMurAc(oyl-L-Ala-D-gamma-Glu-L-Lys-D-Ala-D-Ala) <=> UMP + MurAc(oyl-L-Ala-D-gamma-Glu-L-Lys-D-Ala-D-Ala)-diphospho- undecaprenol  (cytosol)
   Genes: KQ958207_1_54

7. UDP-N-acetyl-D-glucosamine:N-acetyl-alpha-D-muramyl(oyl-L-Ala-gamma-D-Glu-L-Lys-D-Ala-D-Ala)-diphosphoundecaprenol 4-beta-N-acetylglucosaminlytransferase (rxn03933_c0), EC 2.4.1.227
   UDP-N-acetylglucosamine + MurAc(oyl-L-Ala-D-gamma-Glu-L-Lys-D-Ala-D-Ala)-diphospho- undecaprenol <=> UDP + Undecaprenyl-diphospho-N-acetylmuramoyl-(N-acetylglucosamine)-L-alanyl-gamma-D-glutamyl-L-lysyl-D-alanyl-D-alanine  (cytosol)
   Genes: KQ958207_1_56

8. UDP-N-acetyl-D-glucosamine:undecaprenyl-diphospho-N-acetylmuramoyl-L-alanyl-gamma-D-glutamyl-meso-2,6-diaminopimeloyl-D-alanyl-D-alanine 4-beta-N-acetylglucosaminlytransferase (rxn03408_c0), EC 2.4.1.227
   UDP-N-acetylglucosamine + Undecaprenyl-diphospho-N-acetylmuramoyl-L-alanyl-D-glutamyl-meso-2-6-diaminopimeloyl-D-alanyl-D-alanine <=> UDP + Undecaprenyl-diphospho-N-acetylmuramoyl--N-acetylglucosamine-L-ala-D-glu-meso-2-6-diaminopimeloyl-D-ala-D-ala  (cytosol)
   Genes: KQ958207_1_56

9. Phosphoenolpyruvate:UDP-N-acetyl-D-glucosamine 1-carboxyvinyl-transferase (rxn00461_c0), EC 2.5.1.7
   Phosphoenolpyruvate + UDP-N-acetylglucosamine => Phosphate + UDP-N-acetylglucosamine enolpyruvate  (cytosol)
   Genes: KQ958162_1_17

10. UDP-N-acetylmuramate:NADP+ oxidoreductase (rxn02284_c0), EC 1.3.1.98
   H+ + NADH + UDP-N-acetylglucosamine enolpyruvate => NAD + UDP-MurNAc  (cytosol)
   Genes: KQ958206_1_66

11. UDP-N-acetylmuramate:L-alanine ligase (ADP-forming) (rxn02286_c0), EC 6.3.2.8
   ATP + L-Alanine + UDP-MurNAc => Phosphate + H+ + ADP + UDP-N-acetylmuramoyl-L-alanine  (cytosol)
   Genes: KQ958207_1_57

12. UDP-N-acetylmuramate:NADP+ oxidoreductase (rxn02285_c0), EC 1.3.1.98
   H+ + NADPH + UDP-N-acetylglucosamine enolpyruvate => NADP + UDP-MurNAc  (cytosol)
   Genes: KQ958206_1_66

13. D-AlanineD-Alanine ligase (ADP-forming) (rxn00851_c0), EC 6.3.2.4
   ATP + 2 D-Alanine => Phosphate + H+ + ADP + Ala-Ala  (cytosol)
   Genes: KQ958207_1_58

14. UDP-N-acetylmuramoyl-L-alanyl-D-glutamyl-L-lysine:alanyl-D-alanine ligase (ADP-forming) (rxn03140_c0), EC 6.3.2.10
   ATP + Ala-Ala + UDP-N-acetylmuramoyl-L-alanyl-D-glutamyl-L-lysine => Phosphate + H+ + ADP + UDP-N-acetylmuramoyl-L-alanyl-D-glutamyl-L-lysyl-D-alanyl-D-alanine  (cytosol)
   Genes: KQ958207_1_53